Butanoate metabolism in an organism or community that the file does not name
Subsystem of GCF_001421705 (apachecolab/GEM-Generation-Pipeline), a genome-scale metabolic model of an organism or community that the file does not name. It holds 14 reactions and 15 genes.
The model file names no subsystems; reactions are grouped by the subsystem or pathway that their identifiers have in BiGG, VMH, KEGG or MetaCyc, so a group may be only a fragment of its pathway.

1. 3-HYDROXYBUTYRATE-DEHYDROGENASE-RXN (BDH), EC 1.1.1.30
   (R)-3-Hydroxybutanoate + NAD+ <=> Acetoacetate + H+ + NADH  (cytosol)
   Genes: WP_055833784.1 or WP_055833949.1
   Rhea 20521, 20522; KEGG R01361; MetaNetX MNXR96232

2. R R  butanediol dehydrogenase (BTDD_RR), EC 1.1.1.4
   R R 2 3 Butanediol + NAD+ <=> R Acetoin + H+ + NADH  (cytosol)
   Genes: WP_055840311.1
   MetaNetX MNXR96327

3. Acetoin dehydrogenase (ACTD), EC 1.1.1.303
   R Acetoin + NAD+ => Diacetyl + H+ + NADH  (cytosol)
   Genes: WP_055840311.1
   Rhea 22900, 22901; KEGG R02855; MetaNetX MNXR95419

4. ACTD_1
   Diacetyl + NADH + H+ => R Acetoin + NAD+  (cytosol)
   Genes: WP_055833534.1

5. Acetoin dehydrogenase (ACTDa)
   R Acetoin + NADP+ => Diacetyl + H+ + NADPH  (cytosol)
   Genes: WP_055840311.1
   KEGG R02856; MetaNetX MNXR95421

6. SAOR
   Diacetyl + NADH + H+ => S-acetoin + NAD+  (cytosol)
   Genes: WP_055833534.1

7. ARSR
   R Acetoin <=> S-acetoin  (cytosol)

8. Butanol synthase (BTS), EC 1.1.1.-
   Butanal + H+ + NADH <=> 1-Butanol + NAD+  (cytosol)
   Genes: WP_055838478.1 or WP_055838562.1 or WP_055842435.1
   Rhea 33199, 33200; KEGG R03544; MetaNetX MNXR95728

9. Butanol synthase (NADPH) (BTS_nadph), EC 1.1.1.-, 1.1.1.1, 1.1.1.188, 1.1.1.2, 1.1.1.21
   Butanal + H+ + NADPH => 1-Butanol + NADP+  (cytosol)
   KEGG R03545; MetaNetX MNXR95729

10. 3-Hydroxybutanoyl-CoA:NADP+ oxidoreductase (HBCO_nadp), EC 1.1.1.157, 1.1.1.35
   Acetoacetyl-CoA + H+ + NADPH <=> (S)-3-Hydroxybutanoyl-CoA + NADP+  (cytosol)
   Genes: WP_055833336.1
   Rhea 16197, 16198; KEGG R01976; MetaNetX MNXR100565

11. HCO3 equilibration reaction (HCO3E), EC 4.2.1.1
   CO2 + H2O <=> H+ + Bicarbonate  (cytosol)
   Genes: WP_055839780.1 or WP_055843304.1 (can also be spontaneous)
   Rhea 10748, 10749; KEGG R00132, R10092; MetaNetX MNXR100482

12. HMGL_2
   Hydroxymethylglutaryl CoA => Acetoacetate + Acetyl-CoA  (cytosol)
   Genes: WP_055833338.1 or WP_055835086.1 or WP_055839956.1 or WP_055840397.1

13. T2ECR
   Crotonoyl-CoA + H+ + NADPH => Butanoyl-CoA + NADP+  (cytosol)
   Genes: WP_055833939.1

14. VACOAI_2
   4 H+ + Vinylacetyl-CoA <=> Crotonyl-CoA  (cytosol)

Genes: WP_055840311.1, WP_055833534.1, WP_055833784.1, WP_055833949.1, WP_055838478.1, WP_055838562.1, WP_055842435.1, WP_055833336.1, WP_055839780.1, WP_055843304.1, WP_055833338.1, WP_055835086.1, WP_055839956.1, WP_055840397.1, WP_055833939.1